One subsystem of blankName (saracardoso/Metabolic_Models), a genome-scale metabolic model of Homo sapiens: 21 reactions and 29 genes.

reaction | equation | compartment | EC | gene rule | PMID
MAR04130 | ATP + galactose → ADP + alpha-D-galactose-1-phosphate + H+ | cytosol | 2.7.1.6 | GALK1 or GALK2 | -
MAR04131 | glucose-1-phosphate + UDP-galactose ⇌ alpha-D-galactose-1-phosphate + UDP-glucose | cytosol | 2.7.7.12 | GALT | -
MAR08767 | alpha-D-galactose-1-phosphate + H+ + UTP → PPi + UDP-galactose | cytosol | 2.7.7.12 | GALT | -
MAR04128 | UDP-galactose ⇌ UDP-glucose | cytosol | 5.1.3.2 | GALE | 191453, 845161
MAR04132 | galactose-1-phosphate + UDP-glucose → glucose-1-phosphate + UDP-galactose | cytosol | 2.7.7.12 | GALT | 10993714
MAR03944 | glucose-1-phosphate + H+ + UTP → PPi + UDP-glucose | cytosol | 2.7.7.9 | UGP2 | 223665, 4433565, 4436332, 6318818, 6320876, 8612650
MAR04303 | H2O + sucrose → fructose + glucose | extracellular | 3.2.1.10, 3.2.1.20, 3.2.1.48 | SI or GAA or GANC or MGAM | 12055199
MAR04832 | 3-keto-beta-D-galactose + glucose → 3-ketolactose + H2O | extracellular | 3.2.1.23 | LCT and GLB1L and GLB1 and TMPPE | 3109378 Closed in the default model.
MAR04831 | lactose + NAD+ ⇌ 3-ketolactose + H+ + NADH | extracellular | 1.1.99.13 | - | -
MAR04414 | ATP + galactose → ADP + galactose-1-phosphate + H+ | cytosol | 2.7.1.6 | GALK1 or GALK2 or FAM227B | 8908517
MAR04415 | H2O + lactose → galactose + glucose | extracellular | 3.2.1.23, 3.2.1.108 | LCT and GLB1L and GLB1 and TMPPE | 6786877 Closed in the default model.
MAR04416 | galactosylglycerol + H2O → galactose + glycerol | extracellular | 3.2.1.22, 3.2.1.23 | GLA or GLB1 or RPL36A | 3569296
MAR07674 | glucose + UDP-galactose → H+ + lactose + UDP | Golgi apparatus | 2.4.1.22 | B4GALT1 or B4GALT2 or LALBA | - Closed in the default model.
MAR08761 | ATP + D-tagatose → ADP + D-tagatose-6-phosphate + H+ | cytosol | 2.7.1.3 | KHK | -
MAR04774 | CDP + H+ + tagatose-1,6-bisphosphate ⇌ CTP + D-tagatose-6-phosphate | cytosol | 2.7.1.11 | PFKP or PFKL or PFKM | 131802, 1810251, 193556, 2987258, 6091737
MAR04775 | D-tagatose-6-phosphate + ITP ⇌ H+ + IDP + tagatose-1,6-bisphosphate | cytosol | 2.7.1.11 | PFKP or PFKL or PFKM | 131802, 1810251
MAR08762 | D-tagatose-6-phosphate ⇌ DHAP + glyceraldehyde | cytosol | 4.1.2.13 | ALDOC or ALDOB or ALDOA or LOC112694756 | -
D-Tagatose 1-Phosphate D-Glyceraldehyde-3-Phosphate-Lyase | D-Tagatose 1-Phosphate ⇌ DHAP + glyceraldehyde | cytosol | 4.1.2.13 | ALDOB | 2996495, 6284103, 6298387
MAR08764 | H2O + lactose → galactose + glucose | lysosome | 3.2.1.108 | LCT | - Closed in the default model.
MAR08766 | galactose + H+ + NADPH ⇌ galactitol + NADP+ | cytosol | 1.1.1.21 | AKR1B1 or AKR1B10 | -
Ketohexokinase (D-Tagatose) | ATP + D-tagatose → ADP + H+ + D-Tagatose 1-Phosphate | cytosol | 2.7.1.3 | KHK | 2996495, 6284103, 6298387

Subsystem: Galactose metabolism